Biotin metabolism in Pyrococcus horikoshii (strain ATCC 700860 / DSM 12428 / JCM 9974 / NBRC 100139 / OT-3)
Subsystem of Path2Models BMID000000141033, a genome-scale metabolic model of Pyrococcus horikoshii (strain ATCC 700860 / DSM 12428 / JCM 9974 / NBRC 100139 / OT-3). It holds 5 reactions and 3 genes.
The model assigns no subsystems; reactions are grouped by the KEGG pathway of their KEGG reaction, so a group may be only a fragment of its pathway. Arrows are two-way because the pipeline did not curate directions.

1. Biotinyl-5'-AMP:apo-[carboxylase] ligase (AMP-forming) (MNXR48741_i), EC 6.3.4.10, 6.3.4.11, 6.3.4.15, 6.3.4.9
   H(+) + AMP + Holo-[carboxylase] <-> biotinyl-5'-AMP + Apo-[carboxylase]  (intracellular)
   Genes: PH_RS00675 [PH0147]

2. biotin:CoA ligase (AMP-forming) (MNXR934_i), EC 6.2.1.11, 6.3.4.10, 6.3.4.11, 6.3.4.15, 6.3.4.9
   H(+) + ATP + biotin <-> diphosphate(3-) + biotinyl-5'-AMP  (intracellular)
   Genes: PH_RS00675 [PH0147]

3. dethiobiotin:sulfur sulfurtransferase (MNXR59220_i), EC 2.8.1.6
   2 H(+) + dethiobiotin(1-) + 2 S-adenosyl-L-methionine + 2 e(-) + a sulfur acceptor <-> biotin + 2 5'-deoxyadenosine + 2 L-methionine zwitterion  (intracellular)
   Genes: lipS2 [PH0234]

4. 3-hydroxyglutaryl-[acp]-methyl-ester:NADP+ oxidoreductase (MNXR61368_i), EC 1.1.1.100
   H(+) + NADPH + 3-Ketoglutaryl-[acp] methyl ester <-> NADP(+) + 3-Hydroxyglutaryl-[acp] methyl ester  (intracellular)
   Genes: PH_RS08990 [PH1901]

5. 3-hydroxypimeloyl-[acp]-methyl-ester:NADP+ oxidoreductase (MNXR61372_i), EC 1.1.1.100
   H(+) + NADPH + 3-Ketopimeloyl-[acp] methyl ester <-> NADP(+) + 3-Hydroxypimeloyl-[acp] methyl ester  (intracellular)
   Genes: PH_RS08990 [PH1901]